filtered-Reactions.tbl (DriesClose/Validation-PaRMMoSaHN): glycolysis II (from fructose 6-phosphate)
Organism: an organism or community that the file does not name
39 reactions and 12 genes.

- 2-Phospho-D-glycerate <=> H2O + Phosphoenolpyruvate in the cytosol. 2-phospho-D-glycerate hydro-lyase (phosphoenolpyruvate-forming) (EC 4.2.1.11), encoded by OCPOBL_03835.
- H+ + ADP + Phosphoenolpyruvate => Pyruvate + ATP in the cytosol. ATP:pyruvate 2-O-phosphotransferase (EC 2.7.1.40), encoded by OCPOBL_28815.
- Pyruvate + H2O + ATP => 3 H+ + Phosphate + AMP + Phosphoenolpyruvate in the cytosol. ATP:pyruvate,water phosphotransferase (EC 2.7.9.2), no gene assigned.
- H+ + Phosphoenolpyruvate + GDP => Pyruvate + GTP in the cytosol. GTP:pyruvate 2-O-phosphotransferase (EC 2.7.1.40), encoded by OCPOBL_28815.
- H+ + Phosphoenolpyruvate + CDP => Pyruvate + CTP in the cytosol. CTP:pyruvate 2-O-phosphotransferase (EC 2.7.1.40), encoded by OCPOBL_28815.
- CTP + D-fructose-6-phosphate => H+ + CDP + D-fructose-1,6-bisphosphate in the cytosol. CTP:D-fructose-6-phosphate 1-phosphotransferase (EC 2.7.1.11), encoded by OCPOBL_20370 or OCPOBL_22900.
- H2O + D-fructose-1,6-bisphosphate => Phosphate + D-fructose-6-phosphate in the cytosol. D-Fructose-1,6-bisphosphate 1-phosphohydrolase (EC 3.1.3.11), encoded by OCPOBL_10690.
- ATP + D-fructose-6-phosphate => H+ + ADP + D-fructose-1,6-bisphosphate in the cytosol. ATP:D-fructose-6-phosphate 1-phosphotransferase (EC 2.7.1.11), encoded by OCPOBL_20370 or OCPOBL_22900.
- D-fructose-1,6-bisphosphate <=> Glycerone-phosphate + Glyceraldehyde3-phosphate in the cytosol. D-fructose-1,6-bisphosphate D-glyceraldehyde-3-phosphate-lyase (glycerone-phosphate-forming) (EC 4.1.2.13, 4.1.2.7), encoded by OCPOBL_11125.
- Glyceraldehyde3-phosphate <=> Glycerone-phosphate in the cytosol. D-glyceraldehyde-3-phosphate aldose-ketose-isomerase (EC 5.3.1.1), encoded by OCPOBL_03765.
- Sedoheptulose 1,7-bisphosphate <=> Glycerone-phosphate + D-Erythrose4-phosphate in the cytosol. Sedoheptulose 1,7-bisphosphate D-glyceraldehyde-3-phosphate-lyase (EC 4.1.2.13, 4.1.2.7), encoded by OCPOBL_11125.
- D-fructose-1-phosphate <=> Glycerone-phosphate + D-Glyceraldehyde in the cytosol. D-Fructose 1-phosphate D-glyceraldehyde-3-phosphate-lyase (EC 4.1.2.13, 4.1.2.7), encoded by OCPOBL_11125.
- 1,6-di-O-phosphonato-beta-D-fructofuranose <=> Glycerone-phosphate + Glyceraldehyde3-phosphate in the cytosol. beta-D-fructose-1,6-bisphosphate D-glyceraldehyde-3-phosphate-lyase (glycerone-phosphate-forming) (EC 4.1.2.13, 4.1.2.7), encoded by OCPOBL_11125.
- Phosphate + NAD + Glyceraldehyde3-phosphate <=> H+ + NADH + 1,3-Bisphospho-D-glycerate in the cytosol. D-Glyceraldehyde-3-phosphate:NAD+ oxidoreductase(phosphorylating) (EC 1.2.1.12), encoded by OCPOBL_03755.
- ATP + 3-Phosphoglycerate <=> ADP + 1,3-Bisphospho-D-glycerate in the cytosol. ATP:3-phospho-D-glycerate 1-phosphotransferase (EC 2.7.2.3), encoded by OCPOBL_03760.
- UTP + D-fructose-6-phosphate => H+ + UDP + D-fructose-1,6-bisphosphate in the cytosol. UTP:D-fructose-6-phosphate 1-phosphotransferase (EC 2.7.1.11), encoded by OCPOBL_20370 or OCPOBL_22900.
- ITP + D-fructose-6-phosphate => H+ + IDP + D-fructose-1,6-bisphosphate in the cytosol. ITP:D-fructose-6-phosphate 1-phosphotransferase (EC 2.7.1.11), encoded by OCPOBL_20370 or OCPOBL_22900.
- H+ + Phosphoenolpyruvate + IDP => Pyruvate + ITP in the cytosol. ITP:pyruvate 2-O-phosphotransferase (EC 2.7.1.40), encoded by OCPOBL_28815.
- ITP + Sedoheptulose7-phosphate => H+ + IDP + Sedoheptulose 1,7-bisphosphate in the cytosol. ITP:Sedoheptulose 7-phosphate 1-phosphotransferase (EC 2.7.1.11), encoded by OCPOBL_20370 or OCPOBL_22900.
- ITP + D-Tagatose 6-phosphate => H+ + IDP + D-Tagatose 1,6-biphosphate in the cytosol. ITP:D-Tagatose 6-phosphate 1-phosphotransferase (EC 2.7.1.11), encoded by OCPOBL_20370 or OCPOBL_22900.
- ITP + 6-O-phosphonato-beta-D-fructofuranose => H+ + IDP + 1,6-di-O-phosphonato-beta-D-fructofuranose in the cytosol. ITP:D-fructose-6-phosphate 1-phosphotransferase (EC 2.7.1.11), encoded by OCPOBL_20370 or OCPOBL_22900.
- H2O + 1,6-di-O-phosphonato-beta-D-fructofuranose => Phosphate + 6-O-phosphonato-beta-D-fructofuranose in the cytosol. beta-D-Fructose 1,6-bisphosphate 1-phosphohydrolase (EC 3.1.3.11), encoded by OCPOBL_10690.
- CTP + 6-O-phosphonato-beta-D-fructofuranose => H+ + CDP + 1,6-di-O-phosphonato-beta-D-fructofuranose in the cytosol. CTP:D-fructose-6-phosphate 1-phosphotransferase (EC 2.7.1.11), encoded by OCPOBL_20370 or OCPOBL_22900.
- H2O + 1,6-di-O-phosphonato-beta-D-fructofuranose => Phosphate + D-fructose-6-phosphate in the cytosol. Fructose-bisphosphatase (EC 3.1.3.11), encoded by OCPOBL_10690.
- UTP + 6-O-phosphonato-beta-D-fructofuranose => H+ + UDP + 1,6-di-O-phosphonato-beta-D-fructofuranose in the cytosol. UTP:D-fructose-6-phosphate 1-phosphotransferase (EC 2.7.1.11), encoded by OCPOBL_20370 or OCPOBL_22900.
- ATP + 6-O-phosphonato-beta-D-fructofuranose => H+ + ADP + 1,6-di-O-phosphonato-beta-D-fructofuranose in the cytosol. ATP:D-fructose-6-phosphate 1-phosphotransferase (EC 2.7.1.11), encoded by OCPOBL_20370 or OCPOBL_22900.
- CTP + Sedoheptulose7-phosphate => H+ + CDP + Sedoheptulose 1,7-bisphosphate in the cytosol. CTP:Sedoheptulose 7-phosphate 1-phosphotransferase (EC 2.7.1.11), encoded by OCPOBL_20370 or OCPOBL_22900.
- CTP + D-Tagatose 6-phosphate => H+ + CDP + D-Tagatose 1,6-biphosphate in the cytosol. CTP:D-Tagatose 6-phosphate 1-phosphotransferase (EC 2.7.1.11), encoded by OCPOBL_20370 or OCPOBL_22900.
- H+ + UDP + Phosphoenolpyruvate => Pyruvate + UTP in the cytosol. UTP:pyruvate 2-O-phosphotransferase (EC 2.7.1.40), encoded by OCPOBL_28815.
- UTP + Sedoheptulose7-phosphate => H+ + UDP + Sedoheptulose 1,7-bisphosphate in the cytosol. UTP:Sedoheptulose 7-phosphate 1-phosphotransferase (EC 2.7.1.11), encoded by OCPOBL_20370 or OCPOBL_22900.
- UTP + D-Tagatose 6-phosphate => H+ + UDP + D-Tagatose 1,6-biphosphate in the cytosol. UTP:D-Tagatose 6-phosphate 1-phosphotransferase (EC 2.7.1.11), encoded by OCPOBL_20370 or OCPOBL_22900.
- H+ + Phosphoenolpyruvate + dADP => Pyruvate + dATP in the cytosol. dATP:pyruvate 2-O-phosphotransferase (EC 2.7.1.40), encoded by OCPOBL_28815.
- H+ + Phosphoenolpyruvate + dGDP => Pyruvate + dGTP in the cytosol. dGTP:pyruvate 2-O-phosphotransferase (EC 2.7.1.40), encoded by OCPOBL_28815.
- H+ + Phosphoenolpyruvate + NDP => Pyruvate + NTP in the cytosol. NTP:pyruvate O2-phosphotransferase (EC 2.7.1.40), encoded by OCPOBL_28815.
- H2O + DPG => 2 H+ + Phosphate + 3-Phosphoglycerate in the cytosol. 2,3-bisphospho-D-glycerate 2-phosphohydrolase (EC 5.4.2.11, 3.1.3.13), encoded by OCPOBL_15555.
- 2-Phospho-D-glycerate <=> 3-Phosphoglycerate in the cytosol. 2-Phospho-D-glycerate 2,3-phosphomutase (EC 5.4.2.12), encoded by OCPOBL_03795 or OCPOBL_15555.
- ATP + Sedoheptulose7-phosphate => H+ + ADP + Sedoheptulose 1,7-bisphosphate in the cytosol. ATP:Sedoheptulose 7-phosphate 1-phosphotransferase (EC 2.7.1.11), encoded by OCPOBL_20370 or OCPOBL_22900.
- ATP + D-Tagatose 6-phosphate => H+ + ADP + D-Tagatose 1,6-biphosphate in the cytosol. ATP:D-tagatose-6-phosphate 1-phosphotransferase (EC 2.7.1.11), encoded by OCPOBL_17685 or OCPOBL_20370 or OCPOBL_22900.
- 3-Phospho-D-erythronate <=> H2O + Phosphoenol-4-deoxy-3-tetrulosonate in the cytosol. 3-Phospho-D-erythronate hydro-lyase (EC 4.2.1.11), encoded by OCPOBL_03835.

Genes: OCPOBL_28815, OCPOBL_03835, OCPOBL_20370, OCPOBL_22900, OCPOBL_10690, OCPOBL_03765, OCPOBL_03755, OCPOBL_11125, OCPOBL_03760, OCPOBL_15555, OCPOBL_03795, OCPOBL_17685